A KEGG organism pathway
Organism: Sphingomonas sp. MS122 (Prokaryotes > Bacteria > Alphaproteobacteria > Sphingomonas)
Genes are placed on KEGG's reference pathway by orthology. The organism may not use every step.
Only part of this genome's gene assignments is listed here.

Reactions:
- GTP => 2,5-Diamino-6-(5-phospho-D-ribosylamino)pyrimidin-4(3H)-one. GTP + 4 H2O <=> Formate + 2,5-Diamino-6-(5-phospho-D-ribosylamino)pyrimidin-4(3H)-one + 2 Orthophosphate (R00425, EC 3.5.4.25). Catalysed by GTP cyclohydrolase II: ribA (ACO227_06655); 3,4-dihydroxy 2-butanone 4-phosphate synthase / GTP cyclohydrolase II: ribB (ACO227_07275).
- 2,5-Diamino-6-(5-phospho-D-ribosylamino)pyrimidin-4(3H)-one => 5-Amino-6-(5'-phosphoribosylamino)uracil. 2,5-Diamino-6-(5-phospho-D-ribosylamino)pyrimidin-4(3H)-one + H2O <=> 5-Amino-6-(5'-phosphoribosylamino)uracil + Ammonia (R03459, EC 3.5.4.26). Catalysed by diaminohydroxyphosphoribosylaminopyrimidine deaminase / 5-amino-6-(5-phosphoribosylamino)uracil reductase: ribD (ACO227_07285).
- 5-Amino-6-(5'-phosphoribosylamino)uracil => 5-Amino-6-(5'-phospho-D-ribitylamino)uracil. 5-Amino-6-(5'-phospho-D-ribitylamino)uracil + NADP+ <=> 5-Amino-6-(5'-phosphoribosylamino)uracil + NADPH + H+ (R03458, EC 1.1.1.193). Catalysed by diaminohydroxyphosphoribosylaminopyrimidine deaminase / 5-amino-6-(5-phosphoribosylamino)uracil reductase: ribD.
- D-Ribulose 5-phosphate => L-3,4-Dihydroxybutan-2-one 4-phosphate. D-Ribulose 5-phosphate <=> L-3,4-Dihydroxybutan-2-one 4-phosphate + Formate (R07281, EC 4.1.99.12). Catalysed by 3,4-dihydroxy 2-butanone 4-phosphate synthase / GTP cyclohydrolase II: ribB.
- 5-Amino-6-(1-D-ribitylamino)uracil + L-3,4-Dihydroxybutan-2-one 4-phosphate => 6,7-Dimethyl-8-(D-ribityl)lumazine. 5-Amino-6-(1-D-ribitylamino)uracil + L-3,4-Dihydroxybutan-2-one 4-phosphate <=> 6,7-Dimethyl-8-(D-ribityl)lumazine + 2 H2O + Orthophosphate (R04457, EC 2.5.1.78). Catalysed by 6,7-dimethyl-8-ribityllumazine synthase: ribH (ACO227_07270).

The pathway described above: Riboflavin metabolism - Sphingomonas sp. MS122
KEGG pathway spms00740
Class: Metabolism > Metabolism of cofactors and vitamins
